Mada106 (Talon-Jost/SynCom): icosapentaenoate biosynthesis II (6-desaturase, mammals)
Organism: an organism or community that the file does not name
33 reactions and 4 genes.

- ATP + CoA + Butyrate => PPi + H+ + AMP + Butyryl-CoA in the cytosol. Butanoate:CoA ligase (AMP-forming) (EC 6.2.1.3), encoded by gnl_DSMZ_unitig_0_quiver_consensus_1199479_1197977 or gnl_DSMZ_unitig_0_quiver_consensus_1282971_1281625 or gnl_DSMZ_unitig_0_quiver_consensus_502272_503708 or gnl_DSMZ_unitig_0_quiver_consensus_905766_904294.
- ATP + CoA + Palmitate => PPi + H+ + AMP + Palmitoyl-CoA in the cytosol. Palmitate:CoA ligase (AMP-forming) (EC 6.2.1.3), encoded by gnl_DSMZ_unitig_0_quiver_consensus_1199479_1197977 or gnl_DSMZ_unitig_0_quiver_consensus_1282971_1281625 or gnl_DSMZ_unitig_0_quiver_consensus_502272_503708 or gnl_DSMZ_unitig_0_quiver_consensus_905766_904294.
- ATP + CoA + fa1 => PPi + AMP + fa1coa in the cytosol. FACOAL140(ISO) (EC 6.2.1.3), encoded by gnl_DSMZ_unitig_0_quiver_consensus_1199479_1197977 or gnl_DSMZ_unitig_0_quiver_consensus_1282971_1281625 or gnl_DSMZ_unitig_0_quiver_consensus_502272_503708 or gnl_DSMZ_unitig_0_quiver_consensus_905766_904294.
- ATP + CoA + fa4 => PPi + AMP + fa4coa in the cytosol. FACOAL150(anteiso) (EC 6.2.1.3), encoded by gnl_DSMZ_unitig_0_quiver_consensus_1199479_1197977 or gnl_DSMZ_unitig_0_quiver_consensus_1282971_1281625 or gnl_DSMZ_unitig_0_quiver_consensus_502272_503708 or gnl_DSMZ_unitig_0_quiver_consensus_905766_904294.
- ATP + CoA + fa3 => PPi + AMP + fa3coa in the cytosol. FACOAL150(ISO) (EC 6.2.1.3), encoded by gnl_DSMZ_unitig_0_quiver_consensus_1199479_1197977 or gnl_DSMZ_unitig_0_quiver_consensus_1282971_1281625 or gnl_DSMZ_unitig_0_quiver_consensus_502272_503708 or gnl_DSMZ_unitig_0_quiver_consensus_905766_904294.
- ATP + CoA + fa6 => PPi + AMP + fa6coa in the cytosol. FACOAL160(ISO) (EC 6.2.1.3), encoded by gnl_DSMZ_unitig_0_quiver_consensus_1199479_1197977 or gnl_DSMZ_unitig_0_quiver_consensus_1282971_1281625 or gnl_DSMZ_unitig_0_quiver_consensus_502272_503708 or gnl_DSMZ_unitig_0_quiver_consensus_905766_904294.
- ATP + CoA + fa12 => PPi + AMP + fa12coa in the cytosol. FACOAL170(anteiso) (EC 6.2.1.3), encoded by gnl_DSMZ_unitig_0_quiver_consensus_1199479_1197977 or gnl_DSMZ_unitig_0_quiver_consensus_1282971_1281625 or gnl_DSMZ_unitig_0_quiver_consensus_502272_503708 or gnl_DSMZ_unitig_0_quiver_consensus_905766_904294.
- ATP + CoA + fa11 => PPi + AMP + fa11coa in the cytosol. FACOAL170(ISO) (EC 6.2.1.3), encoded by gnl_DSMZ_unitig_0_quiver_consensus_1199479_1197977 or gnl_DSMZ_unitig_0_quiver_consensus_1282971_1281625 or gnl_DSMZ_unitig_0_quiver_consensus_502272_503708 or gnl_DSMZ_unitig_0_quiver_consensus_905766_904294.
- ATP + CoA + Myristic acid => PPi + H+ + AMP + Myristoyl-CoA in the cytosol. acyl-coenzyme A ligase (EC 6.2.1.3), encoded by gnl_DSMZ_unitig_0_quiver_consensus_1199479_1197977 or gnl_DSMZ_unitig_0_quiver_consensus_1282971_1281625 or gnl_DSMZ_unitig_0_quiver_consensus_502272_503708 or gnl_DSMZ_unitig_0_quiver_consensus_905766_904294.
- ATP [cytosol] + CoA [cytosol] + H+ [extracellular space] + Decanoate [extracellular space] => PPi [cytosol] + 2 H+ [cytosol] + AMP [cytosol] + Decanoyl-CoA [cytosol]. fatty-acid-CoA ligase (decanoate transport via vectoral Co-A coupling) (EC 6.2.1.3), encoded by gnl_DSMZ_unitig_0_quiver_consensus_1199479_1197977 or gnl_DSMZ_unitig_0_quiver_consensus_1282971_1281625 or gnl_DSMZ_unitig_0_quiver_consensus_502272_503708 or gnl_DSMZ_unitig_0_quiver_consensus_905766_904294.
- ATP [cytosol] + CoA [cytosol] + H+ [extracellular space] + ddca [extracellular space] => PPi [cytosol] + 2 H+ [cytosol] + AMP [cytosol] + Lauroyl-CoA [cytosol]. fatty-acid-CoA ligase (dodecanoate transport via vectoral Co-A coupling) (EC 6.2.1.3), encoded by gnl_DSMZ_unitig_0_quiver_consensus_1199479_1197977 or gnl_DSMZ_unitig_0_quiver_consensus_1282971_1281625 or gnl_DSMZ_unitig_0_quiver_consensus_502272_503708 or gnl_DSMZ_unitig_0_quiver_consensus_905766_904294.
- ATP [cytosol] + CoA [cytosol] + H+ [extracellular space] + Myristic acid [extracellular space] => PPi [cytosol] + 2 H+ [cytosol] + AMP [cytosol] + Myristoyl-CoA [cytosol]. fatty-acid-CoA ligase (tetradecanoate transport via vectoral Co-A coupling) (EC 6.2.1.3), encoded by gnl_DSMZ_unitig_0_quiver_consensus_1199479_1197977 or gnl_DSMZ_unitig_0_quiver_consensus_1282971_1281625 or gnl_DSMZ_unitig_0_quiver_consensus_502272_503708 or gnl_DSMZ_unitig_0_quiver_consensus_905766_904294.
- ATP [cytosol] + CoA [cytosol] + H+ [extracellular space] + tetradecenoate [extracellular space] => PPi [cytosol] + H+ [cytosol] + AMP [cytosol] + Tetradecenoyl-CoA [cytosol]. fatty-acid-CoA ligase (tetradecenoate transport via vectoral Co-A coupling) (EC 6.2.1.3), encoded by gnl_DSMZ_unitig_0_quiver_consensus_1199479_1197977 or gnl_DSMZ_unitig_0_quiver_consensus_1282971_1281625 or gnl_DSMZ_unitig_0_quiver_consensus_502272_503708 or gnl_DSMZ_unitig_0_quiver_consensus_905766_904294.
- ATP [cytosol] + CoA [cytosol] + H+ [extracellular space] + Palmitate [extracellular space] => PPi [cytosol] + 2 H+ [cytosol] + AMP [cytosol] + Palmitoyl-CoA [cytosol]. fatty-acid-CoA ligase (hexadecanoate transport via vectoral Co-A coupling) (EC 6.2.1.3), encoded by gnl_DSMZ_unitig_0_quiver_consensus_1199479_1197977 or gnl_DSMZ_unitig_0_quiver_consensus_1282971_1281625 or gnl_DSMZ_unitig_0_quiver_consensus_502272_503708 or gnl_DSMZ_unitig_0_quiver_consensus_905766_904294.
- ATP [cytosol] + CoA [cytosol] + H+ [extracellular space] + hexadecenoate [extracellular space] => PPi [cytosol] + H+ [cytosol] + AMP [cytosol] + Hexadecenoyl-CoA [cytosol]. fatty-acid-CoA ligase (hexadecenoate transport via vectoral Co-A coupling) (EC 6.2.1.3), encoded by gnl_DSMZ_unitig_0_quiver_consensus_1199479_1197977 or gnl_DSMZ_unitig_0_quiver_consensus_1282971_1281625 or gnl_DSMZ_unitig_0_quiver_consensus_502272_503708 or gnl_DSMZ_unitig_0_quiver_consensus_905766_904294.
- ATP [cytosol] + CoA [cytosol] + H+ [extracellular space] + ocdca [extracellular space] => PPi [cytosol] + 2 H+ [cytosol] + AMP [cytosol] + strcoa [cytosol]. fatty-acid-CoA ligase (octadecanoate transport via vectoral Co-A coupling) (EC 6.2.1.3), encoded by gnl_DSMZ_unitig_0_quiver_consensus_1199479_1197977 or gnl_DSMZ_unitig_0_quiver_consensus_1282971_1281625 or gnl_DSMZ_unitig_0_quiver_consensus_502272_503708 or gnl_DSMZ_unitig_0_quiver_consensus_905766_904294.
- ATP [cytosol] + CoA [cytosol] + H+ [extracellular space] + octadecenoate [extracellular space] => PPi [cytosol] + H+ [cytosol] + AMP [cytosol] + Octadecenoyl-CoA [cytosol]. fatty-acid-CoA ligase (octadecenoate transport via vectoral Co-A coupling) (EC 6.2.1.3), encoded by gnl_DSMZ_unitig_0_quiver_consensus_1199479_1197977 or gnl_DSMZ_unitig_0_quiver_consensus_1282971_1281625 or gnl_DSMZ_unitig_0_quiver_consensus_502272_503708 or gnl_DSMZ_unitig_0_quiver_consensus_905766_904294.
- ATP [cytosol] + CoA [cytosol] + H+ [extracellular space] + Hexanoate [extracellular space] => PPi [cytosol] + 2 H+ [cytosol] + AMP [cytosol] + Hexanoyl-CoA [cytosol]. fatty-acid-CoA ligase (hexanoate transport via vectoral Co-A coupling) (EC 6.2.1.3), encoded by gnl_DSMZ_unitig_0_quiver_consensus_1199479_1197977 or gnl_DSMZ_unitig_0_quiver_consensus_1282971_1281625 or gnl_DSMZ_unitig_0_quiver_consensus_502272_503708 or gnl_DSMZ_unitig_0_quiver_consensus_905766_904294.
- ATP [cytosol] + CoA [cytosol] + H+ [extracellular space] + octanoate [extracellular space] => PPi [cytosol] + 2 H+ [cytosol] + AMP [cytosol] + Octanoyl-CoA [cytosol]. fatty-acid-CoA ligase (octanoate transport via vectoral Co-A coupling) (EC 6.2.1.3), encoded by gnl_DSMZ_unitig_0_quiver_consensus_1199479_1197977 or gnl_DSMZ_unitig_0_quiver_consensus_1282971_1281625 or gnl_DSMZ_unitig_0_quiver_consensus_502272_503708 or gnl_DSMZ_unitig_0_quiver_consensus_905766_904294.
- ATP + CoA + octanoate => PPi + H+ + AMP + Octanoyl-CoA in the cytosol. octanoyl-CoA ligase (EC 6.2.1.3), encoded by gnl_DSMZ_unitig_0_quiver_consensus_1199479_1197977 or gnl_DSMZ_unitig_0_quiver_consensus_1282971_1281625 or gnl_DSMZ_unitig_0_quiver_consensus_502272_503708 or gnl_DSMZ_unitig_0_quiver_consensus_905766_904294.
- ATP + CoA + octadecynoate => PPi + AMP + Octadecynoyl-CoA in the cytosol. fatty-acid--CoA ligase (octadecynoate) (EC 6.2.1.3), encoded by gnl_DSMZ_unitig_0_quiver_consensus_1199479_1197977 or gnl_DSMZ_unitig_0_quiver_consensus_1282971_1281625 or gnl_DSMZ_unitig_0_quiver_consensus_502272_503708 or gnl_DSMZ_unitig_0_quiver_consensus_905766_904294.
- ATP + CoA + ocdca => PPi + H+ + AMP + strcoa in the cytosol. acyl-coenzyme A ligase (EC 6.2.1.3), encoded by gnl_DSMZ_unitig_0_quiver_consensus_1199479_1197977 or gnl_DSMZ_unitig_0_quiver_consensus_1282971_1281625 or gnl_DSMZ_unitig_0_quiver_consensus_502272_503708 or gnl_DSMZ_unitig_0_quiver_consensus_905766_904294.
- ATP + CoA + ddca => PPi + H+ + AMP + Lauroyl-CoA in the cytosol. acyl-coenzyme A ligase (EC 6.2.1.3), encoded by gnl_DSMZ_unitig_0_quiver_consensus_1199479_1197977 or gnl_DSMZ_unitig_0_quiver_consensus_1282971_1281625 or gnl_DSMZ_unitig_0_quiver_consensus_502272_503708 or gnl_DSMZ_unitig_0_quiver_consensus_905766_904294.
- ATP + CoA + Decanoate => PPi + H+ + AMP + Decanoyl-CoA in the cytosol. fatty-acid--CoA ligase (decanoate), peroxisomal (EC 6.2.1.3), encoded by gnl_DSMZ_unitig_0_quiver_consensus_1199479_1197977 or gnl_DSMZ_unitig_0_quiver_consensus_1282971_1281625 or gnl_DSMZ_unitig_0_quiver_consensus_502272_503708 or gnl_DSMZ_unitig_0_quiver_consensus_905766_904294.
- ATP + CoA + Fatty acid (Iso-C16:1) <=> PPi + H+ + AMP + Iso-C16:1 CoA in the cytosol. fatty-acid--CoA ligase (Iso-C16:1) (EC 6.2.1.3), encoded by gnl_DSMZ_unitig_0_quiver_consensus_1199479_1197977 or gnl_DSMZ_unitig_0_quiver_consensus_1282971_1281625 or gnl_DSMZ_unitig_0_quiver_consensus_502272_503708 or gnl_DSMZ_unitig_0_quiver_consensus_905766_904294.
- ATP + CoA + Fatty acid (Anteiso-C17:1) <=> PPi + H+ + AMP + Anteiso-C17:1 CoA in the cytosol. fatty-acid--CoA ligase (anteiso-C17:1) (EC 6.2.1.3), encoded by gnl_DSMZ_unitig_0_quiver_consensus_1199479_1197977 or gnl_DSMZ_unitig_0_quiver_consensus_1282971_1281625 or gnl_DSMZ_unitig_0_quiver_consensus_502272_503708 or gnl_DSMZ_unitig_0_quiver_consensus_905766_904294.
- ATP + CoA + Fatty acid (Iso-C17:1) <=> PPi + H+ + AMP + Iso-C17:1 CoA in the cytosol. fatty-acid--CoA ligase (Iso-C17:1) (EC 6.2.1.3), encoded by gnl_DSMZ_unitig_0_quiver_consensus_1199479_1197977 or gnl_DSMZ_unitig_0_quiver_consensus_1282971_1281625 or gnl_DSMZ_unitig_0_quiver_consensus_502272_503708 or gnl_DSMZ_unitig_0_quiver_consensus_905766_904294.
- ATP + CoA + fa1 => PPi + AMP + Iso-C14:0 CoA in the cytosol. fatty-acid--CoA ligase (Iso-C14:0) (EC 6.2.1.3), encoded by gnl_DSMZ_unitig_0_quiver_consensus_1199479_1197977 or gnl_DSMZ_unitig_0_quiver_consensus_1282971_1281625 or gnl_DSMZ_unitig_0_quiver_consensus_502272_503708 or gnl_DSMZ_unitig_0_quiver_consensus_905766_904294.
- ATP + CoA + fa4 => PPi + AMP + Anteiso-C15:0 CoA in the cytosol. fatty-acid--CoA ligase (anteiso-C15:0) (EC 6.2.1.3), encoded by gnl_DSMZ_unitig_0_quiver_consensus_1199479_1197977 or gnl_DSMZ_unitig_0_quiver_consensus_1282971_1281625 or gnl_DSMZ_unitig_0_quiver_consensus_502272_503708 or gnl_DSMZ_unitig_0_quiver_consensus_905766_904294.
- ATP + CoA + fa3 => PPi + AMP + Iso-C15:0 CoA in the cytosol. fatty-acid--CoA ligase (Iso-C15:0) (EC 6.2.1.3), encoded by gnl_DSMZ_unitig_0_quiver_consensus_1199479_1197977 or gnl_DSMZ_unitig_0_quiver_consensus_1282971_1281625 or gnl_DSMZ_unitig_0_quiver_consensus_502272_503708 or gnl_DSMZ_unitig_0_quiver_consensus_905766_904294.
- ATP + CoA + fa6 => PPi + AMP + Iso-C16:0 CoA in the cytosol. fatty-acid--CoA ligase (Iso-C16:0) (EC 6.2.1.3), encoded by gnl_DSMZ_unitig_0_quiver_consensus_1199479_1197977 or gnl_DSMZ_unitig_0_quiver_consensus_1282971_1281625 or gnl_DSMZ_unitig_0_quiver_consensus_502272_503708 or gnl_DSMZ_unitig_0_quiver_consensus_905766_904294.
- ATP + CoA + fa11 => PPi + AMP + Iso-C17:0 CoA in the cytosol. fatty-acid--CoA ligase (Iso-C17:0) (EC 6.2.1.3), encoded by gnl_DSMZ_unitig_0_quiver_consensus_1199479_1197977 or gnl_DSMZ_unitig_0_quiver_consensus_1282971_1281625 or gnl_DSMZ_unitig_0_quiver_consensus_502272_503708 or gnl_DSMZ_unitig_0_quiver_consensus_905766_904294.
- ATP + CoA + Oleate => PPi + H+ + AMP + cis-octadec-9-enoyl-coa in the cytosol. acyl coa transferase (c18:1(c9)) (EC 6.2.1.3), encoded by gnl_DSMZ_unitig_0_quiver_consensus_1199479_1197977 or gnl_DSMZ_unitig_0_quiver_consensus_1282971_1281625 or gnl_DSMZ_unitig_0_quiver_consensus_502272_503708 or gnl_DSMZ_unitig_0_quiver_consensus_905766_904294.

Genes: gnl_DSMZ_unitig_0_quiver_consensus_1199479_1197977, gnl_DSMZ_unitig_0_quiver_consensus_1282971_1281625, gnl_DSMZ_unitig_0_quiver_consensus_502272_503708, gnl_DSMZ_unitig_0_quiver_consensus_905766_904294